Transport in an organism or community that the file does not name (part 2 of 2)
Subsystem of Aliivibrio_sp_A10_bc56_testmultiplegenomes (TheMEMOLab/SalmonMicrobialGenomeAtlas_SMGA), a genome-scale metabolic model of an organism or community that the file does not name. It holds 145 reactions and 222 genes.
The model file names no subsystems; reactions are grouped by the subsystem or pathway that their identifiers have in BiGG, VMH, KEGG or MetaCyc, so a group may be only a fragment of its pathway.

reaction | equation | compartment | EC | gene rule | PMID
R_rxn05494: D alanine transport via proton symport | D-Alanine [extracellular space] + H+ [extracellular space] <-> H+ [cytosol] + D-Alanine [cytosol] | several | 2.A.3.1.- | Aliivibrio_sp._A10_bc56__testmultiplegenomes.RAST.CDS.524 or Aliivibrio_sp._A10_bc56__testmultiplegenomes.RAST.CDS.579 | -
R_rxn05508: TRANS RXNBWI 115637cemaizeexpASN | L-Asparagine [extracellular space] + H+ [extracellular space] <-> H+ [cytosol] + L-Asparagine [cytosol] | several | - | unknown gene | -
R_rxn05514: calcium transport inout via proton antiporter | H+ [extracellular space] + Calcium [cytosol] <-> H+ [cytosol] + Calcium [extracellular space] | several | 2.A.19.-.- | Aliivibrio_sp._A10_bc56__testmultiplegenomes.RAST.CDS.664 | -
R_rxn05516: Cadmium translocating P type ATPase | ATP [cytosol] + H2O [cytosol] + Cadmium [cytosol] -> H+ [cytosol] + ADP [cytosol] + Phosphate [cytosol] + Cadmium [extracellular space] | several | 3.6.3.3, 3.6.3.46, 3.A.3.-.- | Aliivibrio_sp._A10_bc56__testmultiplegenomes.RAST.CDS.1860 or Aliivibrio_sp._A10_bc56__testmultiplegenomes.RAST.CDS.7 | -
R_rxn05527: TRANS RXN 199ce | Cytosine [extracellular space] + H+ [extracellular space] <-> H+ [cytosol] + Cytosine [cytosol] | several | - | Aliivibrio_sp._A10_bc56__testmultiplegenomes.RAST.CDS.1596 | -
R_rxn05539: oligopeptide transporting ATPase | ATP [cytosol] + H2O [cytosol] + Cys Gly [extracellular space] -> H+ [cytosol] + ADP [cytosol] + Phosphate [cytosol] + Cys Gly [cytosol] | several | 3.6.3.23, 3.A.1.5.- | Aliivibrio_sp._A10_bc56__testmultiplegenomes.RAST.CDS.1016 or Aliivibrio_sp._A10_bc56__testmultiplegenomes.RAST.CDS.1019 or Aliivibrio_sp._A10_bc56__testmultiplegenomes.RAST.CDS.1020 | -
R_rxn05561: Transport of dicarboxylates extracellular | Fumarate [extracellular space] + H+ [extracellular space] <-> H+ [cytosol] + Fumarate [cytosol] | several | 2.A.56.-.- | (Aliivibrio_sp._A10_bc56__testmultiplegenomes.RAST.CDS.1650 or Aliivibrio_sp._A10_bc56__testmultiplegenomes.RAST.CDS.531) or Aliivibrio_sp._A10_bc56__testmultiplegenomes.RAST.CDS.848 | -
R_rxn05566: D galactose transport in via proton symport | D-Galactose [extracellular space] + H+ [extracellular space] <-> H+ [cytosol] + D-Galactose [cytosol] | several | - | Aliivibrio_sp._A10_bc56__testmultiplegenomes.RAST.CDS.4107 | -
R_rxn05578: TRANS RXNBWI 115531ce | Glycerol 3-phosphate [extracellular space] + H+ [extracellular space] <-> H+ [cytosol] + Glycerol 3-phosphate [cytosol] | several | - | Aliivibrio_sp._A10_bc56__testmultiplegenomes.RAST.CDS.2675 | -
R_rxn05582: TRANS RXNBWI 115637cemaizeexpGLY | Glycine [extracellular space] + H+ [extracellular space] <-> H+ [cytosol] + Glycine [cytosol] | several | 2.A.3.1.- | unknown gene | -
R_rxn05605: Maltose permease MAL31 | H+ [extracellular space] + L-Malate [extracellular space] <-> H+ [cytosol] + L-Malate [cytosol] | several | 2.A.56.-.- | (Aliivibrio_sp._A10_bc56__testmultiplegenomes.RAST.CDS.1650 or Aliivibrio_sp._A10_bc56__testmultiplegenomes.RAST.CDS.531) or Aliivibrio_sp._A10_bc56__testmultiplegenomes.RAST.CDS.848 | -
R_rxn05608: ATP phosphohydrolase disaccharide importing | ATP [cytosol] + H2O [cytosol] + Maltotriose [extracellular space] -> H+ [cytosol] + ADP [cytosol] + Phosphate [cytosol] + Maltotriose [cytosol] | several | 3.6.3.18 | (Aliivibrio_sp._A10_bc56__testmultiplegenomes.RAST.CDS.759 or Aliivibrio_sp._A10_bc56__testmultiplegenomes.RAST.CDS.3049) or (Aliivibrio_sp._A10_bc56__testmultiplegenomes.RAST.CDS.3052 or Aliivibrio_sp._A10_bc56__testmultiplegenomes.RAST.CDS.2801 or Aliivibrio_sp._A10_bc56__testmultiplegenomes.RAST.CDS.2716 or Aliivibrio_sp._A10_bc56__testmultiplegenomes.RAST.CDS.3012) | -
R_rxn05612: TRANS RXNAVI 26524cebrachyexpMELIBIOSE | H+ [extracellular space] + Melibiose [extracellular space] <-> H+ [cytosol] + Melibiose [cytosol] | several | - | Aliivibrio_sp._A10_bc56__testmultiplegenomes.RAST.CDS.2671 | -
R_rxn05613: L methionine S oxide transport via ABC system | ATP [cytosol] + H2O [cytosol] + L-Methionine Sulfoxide [extracellular space] -> H+ [cytosol] + ADP [cytosol] + Phosphate [cytosol] + L-Methionine Sulfoxide [cytosol] | several | - | Aliivibrio_sp._A10_bc56__testmultiplegenomes.RAST.CDS.1749 and Aliivibrio_sp._A10_bc56__testmultiplegenomes.RAST.CDS.1750 | -
R_rxn05614: L methionine R oxide transport via ABC system | ATP [cytosol] + H2O [cytosol] + L-methionine-R-sulfoxide [extracellular space] -> H+ [cytosol] + ADP [cytosol] + Phosphate [cytosol] + L-methionine-R-sulfoxide [cytosol] | several | - | Aliivibrio_sp._A10_bc56__testmultiplegenomes.RAST.CDS.1750 and Aliivibrio_sp._A10_bc56__testmultiplegenomes.RAST.CDS.1749 | -
R_rxn05618: manganese transport in via proton symport | H+ [extracellular space] + Manganese [extracellular space] -> H+ [cytosol] + Manganese [cytosol] | several | 2.A.55.-.- | unknown gene | -
R_rxn05645: riboflavin transport in via proton symport | H+ [extracellular space] + Riboflavin [extracellular space] <-> H+ [cytosol] + Riboflavin [cytosol] | several | - | unknown gene | -
R_rxn05654: Transport of succinate extracellular | H+ [extracellular space] + Succinate [extracellular space] <-> H+ [cytosol] + Succinate [cytosol] | several | 2.A.56.-.- | Aliivibrio_sp._A10_bc56__testmultiplegenomes.RAST.CDS.2248 or (Aliivibrio_sp._A10_bc56__testmultiplegenomes.RAST.CDS.531 or Aliivibrio_sp._A10_bc56__testmultiplegenomes.RAST.CDS.1650) or Aliivibrio_sp._A10_bc56__testmultiplegenomes.RAST.CDS.848 | -
R_rxn05663: TRANS RXNBWI 115637cemaizeexpTRP | H+ [extracellular space] + L-Tryptophan [extracellular space] <-> H+ [cytosol] + L-Tryptophan [cytosol] | several | 2.A.3.1.- | unknown gene | -
R_rxn05669: TRANS RXNBWI 115637cemaizeexpVAL | H+ [extracellular space] + L-Valine [extracellular space] <-> H+ [cytosol] + L-Valine [cytosol] | several | - | unknown gene | -
R_rxn05687: Transport of putrescine extracellular | H+ [extracellular space] + Putrescine [extracellular space] -> H+ [cytosol] + Putrescine [cytosol] | several | - | Aliivibrio_sp._A10_bc56__testmultiplegenomes.RAST.CDS.3871 | -
R_rxn08070: Adenosylcobalamin transport via ABC system periplasm | ATP [cytosol] + H2O [cytosol] + Adenosylcobalamin [extracellular space] -> H+ [cytosol] + ADP [cytosol] + Phosphate [cytosol] + Adenosylcobalamin [cytosol] | several | 3.6.3.33 | Aliivibrio_sp._A10_bc56__testmultiplegenomes.RAST.CDS.3857 | -
R_rxn08098: D alanyl D alanine DalaDala transport via ABC system periplasm | ATP [cytosol] + H2O [cytosol] + D-Alanyl-D-alanine [extracellular space] -> H+ [cytosol] + ADP [cytosol] + Phosphate [cytosol] + D-Alanyl-D-alanine [cytosol] | several | 3.6.3.23 | Aliivibrio_sp._A10_bc56__testmultiplegenomes.RAST.CDS.1016 or Aliivibrio_sp._A10_bc56__testmultiplegenomes.RAST.CDS.1019 or Aliivibrio_sp._A10_bc56__testmultiplegenomes.RAST.CDS.1020 | -
R_rxn08192: ABC 5 RXNcp | ATP [cytosol] + H2O [cytosol] + Cob(I)alamin [extracellular space] -> H+ [cytosol] + ADP [cytosol] + Phosphate [cytosol] + Cob(I)alamin [cytosol] | several | 3.6.3.33 | Aliivibrio_sp._A10_bc56__testmultiplegenomes.RAST.CDS.932 or Aliivibrio_sp._A10_bc56__testmultiplegenomes.RAST.CDS.3857 | -
R_rxn08213: TRANS RXN 99cp | Choline [extracellular space] + H+ [extracellular space] <-> H+ [cytosol] + Choline [cytosol] | several | - | (Aliivibrio_sp._A10_bc56__testmultiplegenomes.RAST.CDS.2225 or Aliivibrio_sp._A10_bc56__testmultiplegenomes.RAST.CDS.1015 or Aliivibrio_sp._A10_bc56__testmultiplegenomes.RAST.CDS.3073) or (Aliivibrio_sp._A10_bc56__testmultiplegenomes.RAST.CDS.1758 or Aliivibrio_sp._A10_bc56__testmultiplegenomes.RAST.CDS.2546 or Aliivibrio_sp._A10_bc56__testmultiplegenomes.RAST.CDS.2217) | -
R_rxn08233: Chlorideproton antiport | H+ [cytosol] + 2 Chloride [extracellular space] <-> H+ [extracellular space] + 2 Chloride [cytosol] | several | - | Aliivibrio_sp._A10_bc56__testmultiplegenomes.RAST.CDS.290 | -
R_rxn08240: cobalt Co plus 2 transport out via proton antiport periplasm | H+ [cytosol] + Co2+ [extracellular space] -> H+ [extracellular space] + Co2+ [cytosol] | several | - | unknown gene | -
R_rxn08262: L carnitine outward transport H plus antiport | L-Carnitine [extracellular space] + H+ [extracellular space] <-> H+ [cytosol] + L-Carnitine [cytosol] | several | - | Aliivibrio_sp._A10_bc56__testmultiplegenomes.RAST.CDS.2217 or Aliivibrio_sp._A10_bc56__testmultiplegenomes.RAST.CDS.2546 or Aliivibrio_sp._A10_bc56__testmultiplegenomes.RAST.CDS.1758 | -
R_rxn08428: ethanol transport via diffusion extracellular to periplasm | Ethanol [cytosol] -> Ethanol [extracellular space] | several | - | unknown gene | -
R_rxn08475: iron II transport via diffusion extracellular to periplasm | Fe2+ [cytosol] <-> Fe2+ [extracellular space] | several | - | Aliivibrio_sp._A10_bc56__testmultiplegenomes.RAST.CDS.1911 or Aliivibrio_sp._A10_bc56__testmultiplegenomes.RAST.CDS.1912 | -
R_rxn08691: hydrogen transport via diffusion extracellular to periplasm | Hydrogen [cytosol] <-> Hydrogen [extracellular space] | several | - | unknown gene | -
R_rxn08715: Mercury Hg plus 2 ABC transporter periplasm | ATP [cytosol] + H2O [cytosol] + Mercury charged 2 [cytosol] -> H+ [cytosol] + ADP [cytosol] + Phosphate [cytosol] + Mercury charged 2 [extracellular space] | several | - | Aliivibrio_sp._A10_bc56__testmultiplegenomes.RAST.CDS.1860 or Aliivibrio_sp._A10_bc56__testmultiplegenomes.RAST.CDS.7 | -
R_rxn08734: hydrogenase ubiquinone 8 2 protons periplasm | 2 H+ [cytosol] + Hydrogen [cytosol] + Ubiquinone-8 [cytosol] -> 2 H+ [extracellular space] + Ubiquinol-8 [cytosol] | several | 1.18.99.1 | Aliivibrio_sp._A10_bc56__testmultiplegenomes.RAST.CDS.2042 | -
R_rxn08869: maltohexaose transport via ABC system periplasm | ATP [cytosol] + H2O [cytosol] + Maltohexaose [extracellular space] -> H+ [cytosol] + ADP [cytosol] + Phosphate [cytosol] + Maltohexaose [cytosol] | several | - | (Aliivibrio_sp._A10_bc56__testmultiplegenomes.RAST.CDS.3049 or Aliivibrio_sp._A10_bc56__testmultiplegenomes.RAST.CDS.759) or (Aliivibrio_sp._A10_bc56__testmultiplegenomes.RAST.CDS.2801 or Aliivibrio_sp._A10_bc56__testmultiplegenomes.RAST.CDS.3052 or Aliivibrio_sp._A10_bc56__testmultiplegenomes.RAST.CDS.3012 or Aliivibrio_sp._A10_bc56__testmultiplegenomes.RAST.CDS.2716) | -
R_rxn08924: Mg2 plus importing ATPase | ATP [cytosol] + H2O [cytosol] + Magnesium [extracellular space] -> H+ [cytosol] + ADP [cytosol] + Phosphate [cytosol] + Magnesium [cytosol] | several | 3.6.3.2, 7.2.2.m | unknown gene | -
R_rxn08995: NMN permease periplasm | NMN [extracellular space] <-> NMN [cytosol] | several | - | Aliivibrio_sp._A10_bc56__testmultiplegenomes.RAST.CDS.2351 | -
R_rxn09001: Nitrate reductase Ubiquinol 8 periplasm | 2 H+ [cytosol] + Nitrate [cytosol] + Ubiquinol-8 [cytosol] -> H2O [cytosol] + 2 H+ [extracellular space] + Nitrite [cytosol] + Ubiquinone-8 [cytosol] | several | 1.7.99.4 | (Aliivibrio_sp._A10_bc56__testmultiplegenomes.RAST.CDS.407 and Aliivibrio_sp._A10_bc56__testmultiplegenomes.RAST.CDS.408) or Aliivibrio_sp._A10_bc56__testmultiplegenomes.RAST.CDS.2936 | -
R_rxn09003: Nitrate reductase Menaquinol 8 periplasm | 2 H+ [cytosol] + Nitrate [cytosol] + Menaquinol 8 [cytosol] -> H2O [cytosol] + 2 H+ [extracellular space] + Nitrite [cytosol] + Menaquinone 8 [cytosol] | several | - | Aliivibrio_sp._A10_bc56__testmultiplegenomes.RAST.CDS.2936 or (Aliivibrio_sp._A10_bc56__testmultiplegenomes.RAST.CDS.2938 or Aliivibrio_sp._A10_bc56__testmultiplegenomes.RAST.CDS.1855 or Aliivibrio_sp._A10_bc56__testmultiplegenomes.RAST.CDS.2937) | -
R_rxn09182: 3 phenylpropionate transport via proton symport reversible periplasm | H+ [extracellular space] + Phenylpropanoate [extracellular space] <-> H+ [cytosol] + Phenylpropanoate [cytosol] | several | - | Aliivibrio_sp._A10_bc56__testmultiplegenomes.RAST.CDS.869 | -
R_rxn09295: NADP transhydrogenase periplasm | 2 H+ [extracellular space] + NADH [cytosol] + NADP+ [cytosol] -> 2 H+ [cytosol] + NAD+ [cytosol] + NADPH [cytosol] | several | 1.6.1.1 | Aliivibrio_sp._A10_bc56__testmultiplegenomes.RAST.CDS.3224 or Aliivibrio_sp._A10_bc56__testmultiplegenomes.RAST.CDS.3225 or Aliivibrio_sp._A10_bc56__testmultiplegenomes.RAST.CDS.3224 or Aliivibrio_sp._A10_bc56__testmultiplegenomes.RAST.CDS.936 | -
R_rxn09314: Trimethylamine N oxide reductase menaquinol 8 periplasm | H+ [cytosol] + Menaquinol 8 [extracellular space] + Trimethylamine N-oxide [cytosol] -> H2O [cytosol] + Menaquinone 8 [extracellular space] + Trimethylamine [cytosol] | several | - | Aliivibrio_sp._A10_bc56__testmultiplegenomes.RAST.CDS.2697 | -
R_rxn09316: Trimethylamine N oxide reductase demethylmenaquinol 8 periplasm | H+ [cytosol] + 2-Demethylmenaquinol 8 [extracellular space] + Trimethylamine N-oxide [cytosol] <-> H2O [cytosol] + 2-Demethylmenaquinone 8 [extracellular space] + Trimethylamine [cytosol] | several | - | Aliivibrio_sp._A10_bc56__testmultiplegenomes.RAST.CDS.2697 | -
R_rxn09678: TRANS RXNBWI 115637cemaizeexpGLN | L-Glutamine [extracellular space] + H+ [extracellular space] <-> H+ [cytosol] + L-Glutamine [cytosol] | several | - | unknown gene | -
R_rxn09690: TRANS RXNBWI 115637cemaizeexpCYS | L-Cysteine [extracellular space] + H+ [extracellular space] <-> H+ [cytosol] + L-Cysteine [cytosol] | several | - | unknown gene | -
R_rxn09693: Biotin uptake | Biotin [extracellular space] + H+ [extracellular space] <-> H+ [cytosol] + Biotin [cytosol] | several | - | unknown gene | -
R_rxn09696: S adenosylmethionine permease SAM3 | S-Adenosyl-L-methionine [extracellular space] + H+ [extracellular space] <-> H+ [cytosol] + S-Adenosyl-L-methionine [cytosol] | several | - | unknown gene | -
R_rxn10155: L asparate transport via proton symport 3 H | L-Aspartate [extracellular space] + 3 H+ [extracellular space] -> 3 H+ [cytosol] + L-Aspartate [cytosol] | several | - | (Aliivibrio_sp._A10_bc56__testmultiplegenomes.RAST.CDS.531 or Aliivibrio_sp._A10_bc56__testmultiplegenomes.RAST.CDS.1650) or Aliivibrio_sp._A10_bc56__testmultiplegenomes.RAST.CDS.848 | -
R_rxn10157: Succintate transport via proton symport 3 H | 3 H+ [extracellular space] + Succinate [extracellular space] -> 3 H+ [cytosol] + Succinate [cytosol] | several | - | (Aliivibrio_sp._A10_bc56__testmultiplegenomes.RAST.CDS.1650 or Aliivibrio_sp._A10_bc56__testmultiplegenomes.RAST.CDS.531) or Aliivibrio_sp._A10_bc56__testmultiplegenomes.RAST.CDS.848 | -
R_rxn10161: Octadecanoate transport via proton symport | H+ [extracellular space] + Octadecanoate (n-C18:0) [extracellular space] <-> H+ [cytosol] + Octadecanoate (n-C18:0) [cytosol] | several | - | Aliivibrio_sp._A10_bc56__testmultiplegenomes.RAST.CDS.305 or Aliivibrio_sp._A10_bc56__testmultiplegenomes.RAST.CDS.304 or Aliivibrio_sp._A10_bc56__testmultiplegenomes.RAST.CDS.3678 | -
R_rxn10162: Hexadecanoate transport via proton symport | H+ [extracellular space] + Hexadecanoate (n-C16:0) [extracellular space] <-> H+ [cytosol] + Hexadecanoate (n-C16:0) [cytosol] | several | - | Aliivibrio_sp._A10_bc56__testmultiplegenomes.RAST.CDS.3678 or Aliivibrio_sp._A10_bc56__testmultiplegenomes.RAST.CDS.304 or Aliivibrio_sp._A10_bc56__testmultiplegenomes.RAST.CDS.305 | -
R_rxn10163: Tetradecanoate transport via proton symport | H+ [extracellular space] + Tetradecanoate (n-C14:0) [extracellular space] <-> H+ [cytosol] + Tetradecanoate (n-C14:0) [cytosol] | several | - | Aliivibrio_sp._A10_bc56__testmultiplegenomes.RAST.CDS.3678 or Aliivibrio_sp._A10_bc56__testmultiplegenomes.RAST.CDS.304 or Aliivibrio_sp._A10_bc56__testmultiplegenomes.RAST.CDS.305 | -
R_rxn10188: Fucose 1 phosphate transport via phosphate antiport | 2 Phosphate [cytosol] + L-Fucose 1-phosphate [extracellular space] <-> 2 Phosphate [extracellular space] + L-Fucose 1-phosphate [cytosol] | several | - | Aliivibrio_sp._A10_bc56__testmultiplegenomes.RAST.CDS.4164 | -
R_rxn10344: Lead Pb plus 2 ABC transporter | ATP [cytosol] + H2O [cytosol] + Pb [cytosol] -> H+ [cytosol] + ADP [cytosol] + Phosphate [cytosol] + Pb [extracellular space] | several | - | Aliivibrio_sp._A10_bc56__testmultiplegenomes.RAST.CDS.7 or Aliivibrio_sp._A10_bc56__testmultiplegenomes.RAST.CDS.1860 | -
R_rxn10471: Methane Transport | Methane [extracellular space] <-> Methane [cytosol] | several | - | unknown gene | -
R_rxn10570: Methanol diffusion | Methanol [extracellular space] <-> Methanol [cytosol] | several | - | unknown gene | -
R_rxn11268: phosphate ABC transporter permease protein | H+ [cytosol] + Diphosphate [cytosol] -> H+ [extracellular space] + Diphosphate [extracellular space] | several | - | Aliivibrio_sp._A10_bc56__testmultiplegenomes.RAST.CDS.729 | -
R_rxn12666: Pyridoxal transport | Pyridoxal [extracellular space] <-> Pyridoxal [cytosol] | several | - | unknown gene | -
R_rxn12848: Gly Cys ABC transporters | ATP [cytosol] + H2O [cytosol] + glycys [extracellular space] -> H+ [cytosol] + ADP [cytosol] + Phosphate [cytosol] + glycys [cytosol] | several | 3.A.1.5.- | Aliivibrio_sp._A10_bc56__testmultiplegenomes.RAST.CDS.80 or (Aliivibrio_sp._A10_bc56__testmultiplegenomes.RAST.CDS.3974 or Aliivibrio_sp._A10_bc56__testmultiplegenomes.RAST.CDS.2842 or Aliivibrio_sp._A10_bc56__testmultiplegenomes.RAST.CDS.79) | -
R_rxn14427: Nitrate reductase cytochrome c type 2 protons translocated | 3 H+ [extracellular space] + Nitrate [cytosol] + cytcr [cytosol] -> H2O [cytosol] + Nitrite [cytosol] + cytcox [cytosol] | several | - | (Aliivibrio_sp._A10_bc56__testmultiplegenomes.RAST.CDS.2939 or Aliivibrio_sp._A10_bc56__testmultiplegenomes.RAST.CDS.1854) or Aliivibrio_sp._A10_bc56__testmultiplegenomes.RAST.CDS.407 or Aliivibrio_sp._A10_bc56__testmultiplegenomes.RAST.CDS.408 or Aliivibrio_sp._A10_bc56__testmultiplegenomes.RAST.CDS.409 or Aliivibrio_sp._A10_bc56__testmultiplegenomes.RAST.CDS.2936 or (Aliivibrio_sp._A10_bc56__testmultiplegenomes.RAST.CDS.2937 or Aliivibrio_sp._A10_bc56__testmultiplegenomes.RAST.CDS.1855 or Aliivibrio_sp._A10_bc56__testmultiplegenomes.RAST.CDS.2938) | -
R_rxn18486: ATP phosphohydrolase disaccharide importing | ATP [cytosol] + H2O [cytosol] + N,N'-diacetylchitobiose [extracellular space] -> H+ [cytosol] + ADP [cytosol] + Phosphate [cytosol] + N,N'-diacetylchitobiose [cytosol] | several | 3.6.3.18 | (Aliivibrio_sp._A10_bc56__testmultiplegenomes.RAST.CDS.1507 or Aliivibrio_sp._A10_bc56__testmultiplegenomes.RAST.CDS.311) or (Aliivibrio_sp._A10_bc56__testmultiplegenomes.RAST.CDS.307 or Aliivibrio_sp._A10_bc56__testmultiplegenomes.RAST.CDS.1511) or (Aliivibrio_sp._A10_bc56__testmultiplegenomes.RAST.CDS.1510 or Aliivibrio_sp._A10_bc56__testmultiplegenomes.RAST.CDS.308) or (Aliivibrio_sp._A10_bc56__testmultiplegenomes.RAST.CDS.1508 or Aliivibrio_sp._A10_bc56__testmultiplegenomes.RAST.CDS.310) or (Aliivibrio_sp._A10_bc56__testmultiplegenomes.RAST.CDS.309 or Aliivibrio_sp._A10_bc56__testmultiplegenomes.RAST.CDS.1509) | -
R_rxn05151: ATP phosphohydrolase polar amino acid importing | ATP [cytosol] + H2O [cytosol] + L-Lysine [extracellular space] -> H+ [cytosol] + ADP [cytosol] + Phosphate [cytosol] + L-Lysine [cytosol] | several | 3.6.3.21 | Aliivibrio_sp._A10_bc56__testmultiplegenomes.RAST.CDS.72 or Aliivibrio_sp._A10_bc56__testmultiplegenomes.RAST.CDS.70 | -
R_rxn05305: L lysine transport out via proton antiport reversible | H+ [extracellular space] + L-Lysine [cytosol] <-> H+ [cytosol] + L-Lysine [extracellular space] | several | - | Aliivibrio_sp._A10_bc56__testmultiplegenomes.RAST.CDS.3036 or Aliivibrio_sp._A10_bc56__testmultiplegenomes.RAST.CDS.3516 or Aliivibrio_sp._A10_bc56__testmultiplegenomes.RAST.CDS.2861 or Aliivibrio_sp._A10_bc56__testmultiplegenomes.RAST.CDS.2170 or Aliivibrio_sp._A10_bc56__testmultiplegenomes.RAST.CDS.4025 or Aliivibrio_sp._A10_bc56__testmultiplegenomes.RAST.CDS.2620 | -
R_rxn08187: LysineCadaverine antiporter periplasm | H+ [extracellular space] + L-Lysine [extracellular space] + 1,5-Diaminopentane [cytosol] <-> H+ [cytosol] + 1,5-Diaminopentane [extracellular space] + L-Lysine [cytosol] | several | - | Aliivibrio_sp._A10_bc56__testmultiplegenomes.RAST.CDS.522 | -
R_rxn05165: nonpolar amino acid transporting ATPase | ATP [cytosol] + H2O [cytosol] + L-Proline [extracellular space] -> H+ [cytosol] + ADP [cytosol] + Phosphate [cytosol] + L-Proline [cytosol] | several | 3.6.3.22 | Aliivibrio_sp._A10_bc56__testmultiplegenomes.RAST.CDS.2762 or Aliivibrio_sp._A10_bc56__testmultiplegenomes.RAST.CDS.2761 or (Aliivibrio_sp._A10_bc56__testmultiplegenomes.RAST.CDS.2760 or Aliivibrio_sp._A10_bc56__testmultiplegenomes.RAST.CDS.3956) | -
R_rxn05221: Na plus Proline L symporter | Sodium [extracellular space] + L-Proline [extracellular space] <-> L-Proline [cytosol] + Sodium [cytosol] | several | - | Aliivibrio_sp._A10_bc56__testmultiplegenomes.RAST.CDS.2980 | -
R_rxn05638: TRANS RXNBWI 115637cemaizeexpPRO | H+ [cytosol] + L-Proline [cytosol] -> H+ [extracellular space] + L-Proline [extracellular space] | several | - | unknown gene | -
R_rxn05175: spermidine transport via ABC system | ATP [cytosol] + H2O [cytosol] + Spermidine [extracellular space] -> H+ [cytosol] + ADP [cytosol] + Phosphate [cytosol] + Spermidine [cytosol] | several | 3.6.3.31 | Aliivibrio_sp._A10_bc56__testmultiplegenomes.RAST.CDS.2454 or (Aliivibrio_sp._A10_bc56__testmultiplegenomes.RAST.CDS.2455 or Aliivibrio_sp._A10_bc56__testmultiplegenomes.RAST.CDS.2456) or (Aliivibrio_sp._A10_bc56__testmultiplegenomes.RAST.CDS.2452 or Aliivibrio_sp._A10_bc56__testmultiplegenomes.RAST.CDS.4016) or Aliivibrio_sp._A10_bc56__testmultiplegenomes.RAST.CDS.2453 | -
R_rxn05652: spermidine transport in via proton antiport | H+ [extracellular space] + Spermidine [cytosol] <-> H+ [cytosol] + Spermidine [extracellular space] | several | - | unknown gene | -
R_rxn05206: TRANS RXN 187ce | Potassium [cytosol] -> Potassium [extracellular space] | several | 1.A.1.-.- | Aliivibrio_sp._A10_bc56__testmultiplegenomes.RAST.CDS.4021 or Aliivibrio_sp._A10_bc56__testmultiplegenomes.RAST.CDS.149 or Aliivibrio_sp._A10_bc56__testmultiplegenomes.RAST.CDS.23 | -
R_rxn05595: TRANS RXN 3ce | H+ [extracellular space] + Potassium [extracellular space] <-> H+ [cytosol] + Potassium [cytosol] | several | 2.A.37.-.- | Aliivibrio_sp._A10_bc56__testmultiplegenomes.RAST.CDS.1042 or (Aliivibrio_sp._A10_bc56__testmultiplegenomes.RAST.CDS.1098 or Aliivibrio_sp._A10_bc56__testmultiplegenomes.RAST.CDS.1043) | -
R_rxn05596: TRANS RXNBWI 115525cemaizeexpK plus | H+ [extracellular space] + Potassium [cytosol] -> H+ [cytosol] + Potassium [extracellular space] | several | 2.A.37.-.- | Aliivibrio_sp._A10_bc56__testmultiplegenomes.RAST.CDS.1278 | -
R_rxn05297: TRANS RXNBWI 115637cemaizeexpGLT | H+ [cytosol] + L-Glutamate [cytosol] -> L-Glutamate [extracellular space] + H+ [extracellular space] | several | - | Aliivibrio_sp._A10_bc56__testmultiplegenomes.RAST.CDS.2120 or Aliivibrio_sp._A10_bc56__testmultiplegenomes.RAST.CDS.2253 | -
R_rxn05298: Na plus glutamate symport | L-Glutamate [extracellular space] + Sodium [extracellular space] <-> L-Glutamate [cytosol] + Sodium [cytosol] | several | - | Aliivibrio_sp._A10_bc56__testmultiplegenomes.RAST.CDS.1708 or (Aliivibrio_sp._A10_bc56__testmultiplegenomes.RAST.CDS.2253 or Aliivibrio_sp._A10_bc56__testmultiplegenomes.RAST.CDS.3227 or Aliivibrio_sp._A10_bc56__testmultiplegenomes.RAST.CDS.3226 or Aliivibrio_sp._A10_bc56__testmultiplegenomes.RAST.CDS.2120 or Aliivibrio_sp._A10_bc56__testmultiplegenomes.RAST.CDS.4072 or Aliivibrio_sp._A10_bc56__testmultiplegenomes.RAST.CDS.3286) | -
R_rxn05528: Copper transporting ATPase | ATP [cytosol] + H2O [cytosol] + Copper [cytosol] -> H+ [cytosol] + ADP [cytosol] + Phosphate [cytosol] + Copper [extracellular space] | several | 3.6.3.-, 3.6.3.4, 3.A.3.-.- | Aliivibrio_sp._A10_bc56__testmultiplegenomes.RAST.CDS.2441 or Aliivibrio_sp._A10_bc56__testmultiplegenomes.RAST.CDS.1860 or Aliivibrio_sp._A10_bc56__testmultiplegenomes.RAST.CDS.2442 or Aliivibrio_sp._A10_bc56__testmultiplegenomes.RAST.CDS.7 | -
R_rxn10481: Copper transport via ABC system | ATP [cytosol] + H2O [cytosol] + Copper [extracellular space] -> H+ [cytosol] + ADP [cytosol] + Phosphate [cytosol] + Copper [cytosol] | several | - | Aliivibrio_sp._A10_bc56__testmultiplegenomes.RAST.CDS.1860 or Aliivibrio_sp._A10_bc56__testmultiplegenomes.RAST.CDS.2441 or Aliivibrio_sp._A10_bc56__testmultiplegenomes.RAST.CDS.2442 or Aliivibrio_sp._A10_bc56__testmultiplegenomes.RAST.CDS.7 | -
R_rxn05559: formate transport in via proton symport | Formate [extracellular space] + H+ [extracellular space] <-> H+ [cytosol] + Formate [cytosol] | several | - | Aliivibrio_sp._A10_bc56__testmultiplegenomes.RAST.CDS.74 | -
R_rxn10114: formate dehydrogenase quinone 8 2 protons | 3 H+ [cytosol] + Formate [cytosol] + Ubiquinone-8 [cytosol] -> 2 H+ [extracellular space] + CO2 [cytosol] + Ubiquinol-8 [cytosol] | several | 1.2.2.1 | Aliivibrio_sp._A10_bc56__testmultiplegenomes.RAST.CDS.2517 | -
R_rxn27362: TRANS RXN 213ce | Oxalate [extracellular space] + Formate [cytosol] <-> Formate [extracellular space] + Oxalate [cytosol] | several | - | Aliivibrio_sp._A10_bc56__testmultiplegenomes.RAST.CDS.3199 | -